Exchange/demand reaction in Brevibacterium linens BL2
Subsystem of AGORA 1.03 Brevibacterium linens BL2, a genome-scale metabolic model of Brevibacterium linens BL2. It holds 127 reactions and 107 genes.

1. Demand for ATP, Cytosolic (DM_atp_c_)
   ATP + Water -> ADP + proton + hydrogenphosphate  (cytosol)

2. DNA replication (dreplication)
   -> DNA replication  (cytosol)
   Genes: g.878.peg.4 and g.878.peg.478 and g.878.peg.2145 and g.878.peg.99 and unknown gene and g.878.peg.1467 and g.878.peg.746 and g.878.peg.108 and g.878.peg.2115 and g.878.peg.908 and g.878.peg.597 and unknown genes and g.878.peg.418 and g.878.peg.1190 and g.878.peg.2536 and g.878.peg.2347 and g.878.peg.1102 and g.878.peg.2719 and unknown gene and g.878.peg.11 and (g.878.peg.523 or g.878.peg.1776) and g.878.peg.891

3. Protein biosynthesis (pbiosynthesis)
   -> Protein biosynthesis  (cytosol)
   Genes: g.878.peg.1685 and g.878.peg.1257 and g.878.peg.390 and g.878.peg.1619 and g.878.peg.1391 and g.878.peg.2560 and g.878.peg.1985 and g.878.peg.1246 and g.878.peg.1583 and g.878.peg.3559 and g.878.peg.1472 and g.878.peg.1028 and unknown gene and (g.878.peg.2054 or g.878.peg.1648) and g.878.peg.1942 and g.878.peg.2970 and g.878.peg.786 and g.878.peg.2854 and g.878.peg.1899 and g.878.peg.634 and g.878.peg.721 and g.878.peg.1222 and g.878.peg.1207 and unknown gene and g.878.peg.1029 and g.878.peg.1921 and g.878.peg.852 and g.878.peg.1223 and g.878.peg.2065 and g.878.peg.1482 and g.878.peg.1780 and g.878.peg.1295 and unknown gene and g.878.peg.2673 and g.878.peg.3192 and g.878.peg.1543 and g.878.peg.2466 and g.878.peg.1486 and g.878.peg.153 and g.878.peg.631 and g.878.peg.1354 and g.878.peg.650 and g.878.peg.2085 and g.878.peg.144 and g.878.peg.1621 and g.878.peg.2793 and g.878.peg.3759 and g.878.peg.1502 and g.878.peg.1056 and g.878.peg.292 and unknown gene and g.878.peg.3575 and (g.878.peg.1722 or g.878.peg.2654) and g.878.peg.2883 and g.878.peg.1735 and g.878.peg.1208 and g.878.peg.280 and g.878.peg.1643 and g.878.peg.1120 and g.878.peg.2221 and g.878.peg.3981 and g.878.peg.291 and g.878.peg.2745 and g.878.peg.980 and g.878.peg.1026 and g.878.peg.252 and (g.878.peg.1646 or g.878.peg.2388 or g.878.peg.1676) and g.878.peg.2042 and g.878.peg.2313 and g.878.peg.834 and g.878.peg.1931 and g.878.peg.776 and unknown gene and g.878.peg.432 and g.878.peg.1965 and g.878.peg.1795 and g.878.peg.687

4. RNA transcription (rtranscription)
   -> RNA transcription  (cytosol)
   Genes: g.878.peg.352 and g.878.peg.640 and g.878.peg.2398 and unknown gene and g.878.peg.1703 and g.878.peg.1777 and (g.878.peg.2852 or g.878.peg.1808) and unknown gene and g.878.peg.3520 and g.878.peg.2069 and unknown gene and g.878.peg.2344 and g.878.peg.932

Boundary reactions, cytosol, both ways: 4,5-dihydroxy-2,3-pentanedione; Produced biomass.

Boundary reactions, cytosol, leaves the system: L-homocysteine.

Boundary reactions, extracellular space, both ways: meso-2,6-Diaminoheptanedioate; 2-Dehydro-3-deoxy-D-gluconate; 2-Hydroxyphenylacetate; 3-methyl-2-oxopentanoate; 4-Aminobutanoate; 4-Aminobenzoate; 4-hydroxybenzoate; (4-hydroxyphenyl)acetaldehyde; acetate; acetoacetate; acetaldehyde; L-alanine; L-alanyl-L-aspartate; L-alanyl-L-glutamine; L-alanyl-L-glutamate; L-alanylglycine; L-alanyl-L-histidine; L-alanyl-L-leucine; L-alanyl-L-threonine; Allantoin; L-arabinose; L-argininium(1+); Arsenobetaine; L-asparagine; L-aspartate(1-); Biotin; butyrate; calcium(2+); Cadmium; L-cysteinylglycine; Choline; Chloride; carbon dioxide; Co2+; cytosine; Cu2+; L-cysteine; Deoxycytidine; 2-deoxy-D-ribose; Fe2+; Fe3+; Ferrichrome; Formate; Fumarate; glycolaldehyde; D-glucose; L-glutamine; L-glutamate(1-); Glycine; Glycyl-L-asparagine; Glycyl-L-aspartate; glycine betaine; Glycerol; Glycerol 3-phosphate; Gly-Cys; Glycyl-L-glutamine; Glycyl-L-glutamate; Glycylleucine; Glycyl-L-methionine; Glycylphenylalanine; Glycylproline; Glycyl-L-tyrosine; Reduced glutathione; Guanine; proton; Water; Hydrogen sulfide; L-histidine; Hypoxanthine; L-isoleucine; myo-inositol; potassium; (R)-lactate; (S)-lactate; L-leucine; L-lysinium(1+); Maltose; Maltohexaose; maltotriose; D-Mannose; D-Methionine; L-methionine; L-methionyl-L-alanine; L-methionine-R-sulfoxide; L-Methionine Sulfoxide; magnesium; Mn2+; Menaquinone 7; Menaquinone 8; Sodium; Nicotinate; Ammonium; O2; octadecanoate (n-C18:0); L-phenylalanine; Protoheme; hydrogenphosphate; propionate; Diphosphate; L-proline; Putrescine; Pyridoxamine; Pyridoxal; Pyridoxine; D-ribose; L-serine; Siroheme; sulfate; Spermidine; Succinate; Thiamin; L-threonine; L-tryptophan; tryptaminium; tyraminium; L-tyrosine; uracil; L-valine; Xanthine; Zinc.